EMBL GEMs Bacteroides barnesiae DSM 18169 JCM 13652: Reactions with no subsystem
Organism: Bacteroides barnesiae DSM 18169 JCM 13652
12 reactions and 8 genes.

1. Arsenate reductase (thioredoxin) (ASR2), EC 1.20.4.4
   Arsenate + Reduced thioredoxin => Arsenite + H2O + Oxidized thioredoxin  (cytosol)
   Genes: C510_RS0102420 [WP_018709747_1]

2. NAD(P)H-flavin oxidoreductase (FLDO), EC 1.5.1.39
   Reduced FMN + NADP+ => FMN + H+ + NADPH  (cytosol)

3. IMP cyclohydrolase (ICH), EC 3.5.4.10
   5-Formamido-1-(5-phospho-D-ribosyl)imidazole-4-carboxamide => H2O + IMP  (cytosol)
   Genes: purH [WP_025892924_1]

4. Nicotinate phosphoribosyltransferase (NCTPPRT)
   Nicotinate D-ribonucleotide + Diphosphate <=> H+ + Nicotinate + 5-Phospho-alpha-D-ribose 1-diphosphate  (cytosol)

5. Phosphoglycerate kinase (PGK_1)
   3-Phospho-D-glyceroyl phosphate + ADP <=> 3-Phospho-D-glycerate + ATP  (cytosol)
   Genes: C510_RS0101660 [WP_018709600_1]

6. Phosphoglycerate mutase (PGM_1), EC 5.4.2.12
   3-Phospho-D-glycerate <=> D-Glycerate 2-phosphate  (cytosol)
   Genes: gpmI [WP_025892251_1]

7. Xylose isomerase (XYLI2i), EC 5.3.1.5
   D-Fructose => D-Glucose  (cytosol)
   Genes: xylA [WP_018709956_1]

8. Cysteine transaminase irreversible (CYSTAi), EC 2.6.1.3
   L-Glutamate + Mercaptopyruvate => 2-Oxoglutarate + L-Cysteine  (cytosol)

9. LL-diaminopimelate aminotransferase (DAPNH4T), EC 2.6.1.83
   LL-2,6-Diaminoheptanedioate + 2-Oxoglutarate => L-Glutamate + H+ + H2O + 2,3,4,5-Tetrahydrodipicolinate  (cytosol)
   Genes: C510_RS0107450 [WP_018710714_1]

10. Biomass reaction (Growth)
   0.000215957 10-Formyltetrahydrofolate + 0.497466 L-Alanine + 0.000215957 S-Adenosyl-L-methionine + 0.286451 L-Arginine + 0.233442 L-Asparagine + 0.233442 L-Aspartate + 52.4155 ATP + 0.00504062 Calcium + 0.00504062 Chloride + 0.000557809 CoA + 9.68419e-05 Co2+ + 0.129292 CTP + 0.000686609 Cu2+ + 0.0886878 L-Cysteine + 0.0253397 DATP + 0.0261638 DCTP + 0.0261638 DGTP + 0.0253397 DTTP + 0.000215957 FAD + 0.00650293 Fe2+ + 0.00756142 Fe3+ + 0.254849 L-Glutamine + 0.254849 L-Glutamate + 0.59329 Glycine + 0.208303 GTP + 47.0666 H2O + 0.0917461 L-Histidine + 0.281354 L-Isoleucine + 0.189029 Potassium + 0.436303 L-Leucine + 0.332324 L-Lysine + 0.148832 L-Methionine + 0.00840103 Magnesium + 0.000215957 5,10-Methylenetetrahydrofolate + 0.000669178 Mn2+ + 9.68419e-05 Menaquinol 8 + 0.00177318 NAD+ + 0.000432883 NADP+ + 0.179414 L-Phenylalanine + 0.214074 L-Proline + 0.000215957 Pyridoxal 5'-phosphate + 0.000215957 Riboflavin + 0.208977 L-Serine + 0.004201 Sulfate + 0.000215957 5,6,7,8-Tetrahydrofolate + 0.000215957 Thiamine diphosphate + 0.245675 L-Threonine + 0.0550478 L-Tryptophan + 0.133541 L-Tyrosine + 0.0968419 Undecaprenyl-diphospho-N-acetylmuramoyl-(N-acetylglucosamine)-L-ala-D-glu-meso-2,6-diaminopimeloyl-D-ala-D-ala + 0.139553 UTP + 0.409798 L-Valine + 0.000330231 Zinc => 52.2462 ADP + 52.2462 H+ + 52.242 Phosphate + 0.749462 Diphosphate  (cytosol)

11. Ferredoxin : nadp reductase (FRNDPR2r_1)
   H+ + NADH + 2 NADP+ + Ferredoxin (reduced form 4:2) => NAD+ + 2 NADPH + Ferredoxin (oxidized form 4:2)  (cytosol)
   Genes: C510_RS0100410 [WP_018709359_1]

12. Pyruvate synthase (POR_2)
   CoA + Pyruvate + Ferredoxin (oxidized form 4:2) <=> Acetyl-CoA + CO2 + H+ + Ferredoxin (reduced form 4:2)  (cytosol)
   Genes: nifJ [WP_018709448_1]

Genes: C510_RS0102420, C510_RS0107450, C510_RS0100410, purH, C510_RS0101660, gpmI, nifJ, xylA